Arginine biosynthesis - Bartonella henselae BM1374163
KEGG pathway bhn00220
Organism: Bartonella henselae BM1374163 (Prokaryotes > Bacteria > Alphaproteobacteria > Bartonella)
Projected from a reference pathway through KEGG orthologs, so not all of it need apply to this organism.
Only part of this genome's gene assignments is listed here.
Class: Metabolism > Amino acid metabolism

[Ornithine biosynthesis, glutamate => ornithine (module M00028, complete in this genome)]
(1) L-Glutamate => N-Acetyl-L-glutamate. Acetyl-CoA + L-Glutamate <=> CoA + N-Acetyl-L-glutamate (R00259, EC 2.3.1.1). Catalysed by glutamate N-acetyltransferase / amino-acid N-acetyltransferase: argJ (PRJBM_00212).
(2) N-Acetyl-L-glutamate => N-Acetyl-L-glutamate 5-phosphate. ATP + N-Acetyl-L-glutamate <=> ADP + N-Acetyl-L-glutamate 5-phosphate (R02649, EC 2.7.2.8). Catalysed by acetylglutamate kinase: argB (PRJBM_00068).
(3) N-Acetyl-L-glutamate 5-phosphate => N-Acetyl-L-glutamate 5-semialdehyde. N-Acetyl-L-glutamate 5-semialdehyde + Orthophosphate + NADP+ <=> N-Acetyl-L-glutamate 5-phosphate + NADPH + H+ (R03443, EC 1.2.1.38). Catalysed by N-acetyl-gamma-glutamyl-phosphate reductase: argC (PRJBM_00742).
(4) N-Acetyl-L-glutamate 5-semialdehyde => N-Acetylornithine. N-Acetylornithine + 2-Oxoglutarate <=> N-Acetyl-L-glutamate 5-semialdehyde + L-Glutamate (R02283, EC 2.6.1.11). Catalysed by acetylornithine/N-succinyldiaminopimelate aminotransferase: argD (PRJBM_00108).
(5) N-Acetylornithine <=> L-Ornithine. N-Acetylornithine + L-Glutamate <=> L-Ornithine + N-Acetyl-L-glutamate (R02282, EC 2.3.1.35). Catalysed by glutamate N-acetyltransferase / amino-acid N-acetyltransferase: argJ.

[Further reactions]
  Ammonia => L-Glutamine. ATP + L-Glutamate + Ammonia <=> ADP + Orthophosphate + L-Glutamine (R00253, EC 6.3.1.2). Catalysed by glutamine synthetase: glnA1 (PRJBM_00394), glnA2 (PRJBM_00985).
  L-Glutamine => Carbamoyl phosphate. 2 ATP + L-Glutamine + HCO3- + H2O <=> 2 ADP + Orthophosphate + L-Glutamate + Carbamoyl phosphate (R00575, EC 6.3.5.5). Catalysed by carbamoyl-phosphate synthase large subunit: carB (PRJBM_01122); carbamoyl-phosphate synthase small subunit: carA (PRJBM_01120).
  L-Glutamate <=> Ammonia. L-Glutamate + NAD+ + H2O <=> 2-Oxoglutarate + Ammonia + NADH + H+ (R00243, EC 1.4.1.2). Catalysed by glutamate dehydrogenase: PRJBM_01590.
  L-Glutamine => Ammonia. L-Glutamine + H2O <=> L-Glutamate + Ammonia (R00256, EC 3.5.1.2, 6.3.5.5). Catalysed by carbamoyl-phosphate synthase large subunit: carB; carbamoyl-phosphate synthase small subunit: carA; phosphoribosylformylglycinamidine synthase subunit PurQ / glutaminase: purQ (PRJBM_00943).
  2-Oxoglutarate => L-Glutamate. L-Aspartate + 2-Oxoglutarate <=> Oxaloacetate + L-Glutamate (R00355, EC 2.6.1.1). Catalysed by aspartate aminotransferase: aatA (PRJBM_01124).

[Modules complete in this genome]
  Ornithine biosynthesis, glutamate => ornithine (M00028)
